AGORA2 Bacillus thuringiensis str Al Hakam: genome-scale metabolic model of Bacillus thuringiensis str Al Hakam (version 2.01)
AGORA2 reconstructs the metabolism of human-associated microbes: drafts from KBase/ModelSEED refined with the DEMETER pipeline (Heinken et al. 2023, PMID 36658342).

The model has 1562 reactions, 1303 metabolites and 1205 genes. Metabolites by compartment: cytosol 1130, extracellular space 173.

Subsystems (reactions, genes):
- Transport, extracellular: 196, 225
- Glycerophospholipid metabolism: 191, 36
- Exchange/demand reaction: 191, 120
- Fatty acid synthesis: 119, 24
- Cell wall biosynthesis: 74, 36
- Nucleotide interconversion: 70, 46
- Valine, leucine, and isoleucine metabolism: 42, 44
- Arginine and proline metabolism: 35, 43
- Glycolysis/gluconeogenesis: 31, 35
- Methionine and cysteine metabolism: 27, 38
- Citric acid cycle: 25, 22
- Folate metabolism: 25, 21
- Reactions with no subsystem: 24, 57
- Ubiquinone and other terpenoid-quinone biosynthesis: 21, 14
- Pyrimidine synthesis: 21, 18
- Pentose phosphate pathway: 20, 20
- Starch and sucrose metabolism: 19, 6
- Glycine, serine, alanine, and threonine metabolism: 19, 25
- Peptide metabolism: 18, 6
- Histidine metabolism: 18, 19
- Pyruvate metabolism: 16, 24
- Biotin metabolism: 15, 8
- Tryptophan metabolism: 15, 22
- Thiamine metabolism: 15, 18
- NAD metabolism: 15, 16
- Terpenoid backbone biosynthesis: 14, 9
- Vitamin B2 metabolism: 13, 16
- Phenylalanine metabolism: 13, 20
- Pyrimidine catabolism: 13, 11
- Butanoate metabolism: 12, 18
- Glyoxylate and dicarboxylate metabolism: 11, 15
- Vitamin B12 metabolism: 11, 8
- CoA synthesis: 11, 14
- Purine synthesis: 11, 11
- Alanine and aspartate metabolism: 11, 23
- Purine catabolism: 10, 14
- Aminosugar metabolism: 10, 13
- Heme synthesis: 10, 13
- Lysine metabolism: 9, 9
- Inositol phosphate metabolism: 9, 6
- Propanoate metabolism: 9, 15
- Glutamate metabolism: 9, 13
- Fatty acid oxidation: 9, 11
- Drug metabolism: 8, 10
- Tyrosine metabolism: 7, 12
- Urea cycle: 7, 9
- Sulfur metabolism: 6, 10
- Fructose and mannose metabolism: 6, 8
- Vitamin B6 metabolism: 5, 5
- Naphthalene degradation: 5, 4
- Unassigned: 5, 10
- Beta-alanine metabolism: 4, 3
- Nucleotide salvage pathway: 4, 5
- Tetrahydrobiopterin metabolism: 4, 4
- Cholesterol metabolism: 4, 4
- Galactose metabolism: 4, 8
- ROS detoxification: 3, 14
- Polycyclic aromatic hydrocarbon degradation: 2, 1
- Aminobenzoate degradation: 2, 3
- Pentose and glucuronate interconversions: 2, 4
- Glutathione metabolism: 2, 6
- Oxidative phosphorylation: 2, 5
- Nucleotide sugar metabolism: 2, 3
- tRNA Charging: 2, 2
- Lipopolysaccharide biosynthesis: 2, 2
- Ascorbate and aldarate metabolism: 2, 1
- Biosynthesis of siderophore group nonribosomal peptides: 2, 6
- Nitrogen metabolism: 2, 1
- Benzoate degradation: 1, 2
- Carbon fixation pathways in prokaryotes: 1, 1
- Phosphonate and phosphinate metabolism: 1, 1
- Miscellaneous: 1, 2
- Selenoamino acid metabolism: 1, 1
- Squalene and cholesterol synthesis: 1, 1
- Aminophosphonate metabolism: 1, 1
- Lipoate metabolism: 1, 1
- Plant polysaccharide degradation: 1, 1
- Zeatin biosynthesis: 1, 1
- Others: 1, 1